# Cardiolipin Biosynthesis CL(i-12:0/a-25:0/i-22:0/i-12:0) (SMP0051031, PW051939)

Organism: Homo sapiens
Category: Disease

## Summary
Cardiolipin (CL) is an important component of the inner mitochondrial membrane where it constitutes about 20% of the total lipid composition. It is essential for the optimal function of numerous enzymes that are involved in mitochondrial energy metabolism. (Wikipedia) Cardiolipin biosynthesis occurs mainly in the mitochondria, but there also exists an alternative synthesis route for CDP-diacylglycerol that takes place in the endoplasmic reticulum. This second route may supplement this pathway. All membrane-localized enzymes are coloured dark green in the image. First, dihydroxyacetone phosphate (or glycerone phosphate) from glycolysis is used by the cytosolic enzyme glycerol-3-phosphate dehydrogenase [NAD(+)] to synthesize sn-glycerol 3-phosphate. Second, the mitochondrial outer membrane enzyme glycerol-3-phosphate acyltransferase esterifies an acyl-group to the sn-1 position of sn-glycerol 3-phosphate to form 1-acyl-sn-glycerol 3-phosphate (lysophosphatidic acid or LPA). Third, the enzyme 1-acyl-sn-glycerol-3-phosphate acyltransferase converts LPA into phosphatidic acid (PA or 1,2-diacyl-sn-glycerol 3-phosphate) by esterifying an acyl-group to the sn-2 position of the glycerol backbone. PA is then transferred to the inner mitochondrial membrane to continue cardiolipin synthesis. Fourth, magnesium-dependent phosphatidate cytidylyltransferase catalyzes the conversion of PA into CDP-diacylglycerol. Fifth, CDP-diacylglycerol--glycerol-3-phosphate 3-phosphatidyltransferase synthesizes phosphatidylglycerophosphate (PGP). Sixth, phosphatidylglycerophosphatase and protein-tyrosine phosphatase dephosphorylates PGP to form phosphatidylglycerol (PG). Last, cardiolipin synthase catalyzes the synthesis of cardiolipin by transferring a phosphatidyl group from a second CDP-diacylglycerol to PG. It requires a divalent metal cation cofactor. Newly synthesized cardiolipins undergo remodeling, a process carried out by the enzyme tafazzin. A mutated tafazzin gene disrupts this post-synthetic remodeling and causes Barth syndrome (BTHS), an X-linked human disease (PMID: 16973164). BTHS patients seem to lack acyl specificity and consequently, many potential cardiolipin species can exist (PMID: 16226238).

## Reactions and transport
1. NADH + Dihydroxyacetone phosphate + Hydrogen Ion => NAD + Glycerol 3-phosphate; catalyst: Glycerol-3-phosphate dehydrogenase [NAD(+)], cytoplasmic (GPD1)
2. Isododecanoyl-CoA + Glycerol 3-phosphate => Coenzyme A + LPA(i-12:0/0:0); catalyst: Glycerol-3-phosphate acyltransferase 1, mitochondrial (GPAM)
3. LPA(i-12:0/0:0) + Anteisopentacosanoyl-CoA => Coenzyme A + PA(i-12:0/a-25:0); catalyst: 1-acyl-sn-glycerol-3-phosphate acyltransferase epsilon (AGPAT5)
4. PA(i-12:0/a-25:0) + Cytidine triphosphate => CDP-DG(i-12:0/a-25:0) + Pyrophosphate; catalyst: Phosphatidate cytidylyltransferase 2 (CDS2); EC 2.7.7.41
5. CDP-DG(i-12:0/a-25:0) + Glycerol 3-phosphate => Cytidine monophosphate + PGP(i-12:0/a-25:0); catalyst: CDP-diacylglycerol--glycerol-3-phosphate 3-phosphatidyltransferase, mitochondrial (PGS1); EC 2.7.8.5
6. Water + PGP(i-12:0/a-25:0) => PG(i-12:0/a-25:0) + Phosphate; catalyst: Phosphatidylglycerophosphatase and protein-tyrosine phosphatase 1 (PTPMT1)
7. PG(i-12:0/a-25:0) + CDP-DG(i-22:0/i-12:0) => Cytidine monophosphate + CL(i-12:0/a-25:0/i-22:0/i-12:0); catalyst: Cardiolipin synthase (CRLS1)

## Linked pathways
Glycolysis via Dihydroxyacetone phosphate

## Proteins
Phosphatidate cytidylyltransferase 2 (CDS2, O95674); Cardiolipin synthase (CRLS1, Q9UJA2); CDP-diacylglycerol--glycerol-3-phosphate 3-phosphatidyltransferase, mitochondrial (PGS1, Q32NB8); Glycerol-3-phosphate acyltransferase 1, mitochondrial (GPAM, Q9HCL2); Glycerol-3-phosphate dehydrogenase [NAD(+)], cytoplasmic (GPD1, P21695); Phosphatidylglycerophosphatase and protein-tyrosine phosphatase 1 (PTPMT1, Q8WUK0); 1-acyl-sn-glycerol-3-phosphate acyltransferase epsilon (AGPAT5, Q9NUQ2)

## Metabolites
Anteisopentacosanoyl-CoA; CDP-DG(i-12:0/a-25:0); CDP-DG(i-22:0/i-12:0); CL(i-12:0/a-25:0/i-22:0/i-12:0); Coenzyme A; Cytidine monophosphate; Cytidine triphosphate; Dihydroxyacetone phosphate; Glycerol 3-phosphate; Hydrogen Ion; Isododecanoyl-CoA; LPA(i-12:0/0:0); NAD; NADH; PA(i-12:0/a-25:0); PG(i-12:0/a-25:0); PGP(i-12:0/a-25:0); Phosphate; Pyrophosphate; Water

## References
PMID 16678169, PMID 21173190, PMID 22409430, PMID 18238778, PMID 16460752, PMID 24549054, PMID 7772607, PMID 14702039, PMID 17974005